One subsystem of AGORA2 Enterobacter nov ERR2221354, a genome-scale metabolic model of Enterobacter nov ERR2221354, version 2.01: 7 reactions and 9 genes.

- L-alanine + H+ + Pimeloyl-CoA <-> 8-Amino-7-oxononanoate + CO2 + CoA in the cytosol. 8-amino-7-oxononanoate synthase (EC 2.3.1.47), encoded by ERR2221354.contigs.RAST.CDS.4418.
- 8-Amino-7-oxononanoate + S-Adenosyl-L-methionine <-> S-Adenosyl-4-methylthio-2-oxobutanoate + 7,8-Diaminononanoate in the cytosol. adenosylmethionine-8-amino-7-oxononanoate transaminase (EC 2.6.1.62), encoded by ERR2221354.contigs.RAST.CDS.4416.
- ATP + CO2 + 7,8-Diaminononanoate -> ADP + Dethiobiotin + 3 H+ + phosphate in the cytosol. dethiobiotin synthase (EC 6.3.3.3), encoded by ERR2221354.contigs.RAST.CDS.2676 or ERR2221354.contigs.RAST.CDS.4420.
- S-Adenosyl-L-methionine + Dethiobiotin + Sulfur -> Biotin + 5-Deoxyadenosine + H+ + L-methionine in the cytosol. Biotin synthase (EC 2.8.1.6), encoded by ERR2221354.contigs.RAST.CDS.4417.
- d-biotin d-sulfoxide + H+ + NADH -> Biotin + H2O + NAD+ in the cytosol. Biotin sulfoxide reductase (EC 1.-.-.-), encoded by ERR2221354.contigs.RAST.CDS.3104.
- d-biotin d-sulfoxide + H+ + NADPH -> Biotin + H2O + NADP+ in the cytosol. Biotin sulfoxide reductase (EC 1.-.-.-), encoded by ERR2221354.contigs.RAST.CDS.3104.
- Holocarboxylase (biotin covalent bound to Lys residue of apoC) + ATP + Bicarbonate -> ADP + Carboxybiotin-carboxyl-carrier protein + H+ + phosphate in the cytosol. biotin-carboxyl-carrier-protein:carbon-dioxide ligase (ADP-forming), encoded by unknown gene and ERR2221354.contigs.RAST.CDS.293 and ERR2221354.contigs.RAST.CDS.10 and ERR2221354.contigs.RAST.CDS.294.

Subsystem: Biotin metabolism